D-Alanine metabolism in Propionibacterium avidum 44067
Subsystem of Path2Models BMID000000142322, a genome-scale metabolic model of Propionibacterium avidum 44067. It holds 2 reactions and 3 genes.
The model assigns no subsystems; reactions are grouped by the KEGG pathway of their KEGG reaction, so a group may be only a fragment of its pathway. Arrows are two-way because the pipeline did not curate directions.

reaction | equation | compartment | EC | gene rule | PMID
MNXR614_i: D-alanine:D-alanine ligase (ADP-forming) | H(+) + D-alanyl-D-alanine + ADP + phosphate <-> 2 D-alanine zwitterion + ATP | intracellular | 6.3.2.4 | PALO_RS04310 or PALO_RS10625 | -
MNXR626_i: alanine racemase | D-alanine zwitterion <-> L-alanine zwitterion | intracellular | 5.1.1.1 | alr | -